Cardiolipin Biosynthesis CL(8:0/16:0/i-16:0/i-24:0) (SMP0234549)

Organism: Homo sapiens
Category: Metabolite Pathway / Metabolic

Summary:
Cardiolipin (CL) is an important component of the inner mitochondrial membrane where it constitutes about 20% of the total lipid composition. It is essential for the optimal function of numerous enzymes that are involved in mitochondrial energy metabolism (Wikipedia). Cardiolipin biosynthesis occurs mainly in the mitochondria, but there also exists an alternative synthesis route for CDP-diacylglycerol that takes place in the endoplasmic reticulum. This second route may supplement this pathway. All membrane-localized enzymes are coloured dark green in the image. First, dihydroxyacetone phosphate (or glycerone phosphate) from glycolysis is used by the cytosolic enzyme glycerol-3-phosphate dehydrogenase [NAD(+)] to synthesize sn-glycerol 3-phosphate. Second, the mitochondrial outer membrane enzyme glycerol-3-phosphate acyltransferase esterifies an acyl-group to the sn-1 position of sn-glycerol 3-phosphate to form 1-acyl-sn-glycerol 3-phosphate (lysophosphatidic acid or LPA). Third, the enzyme 1-acyl-sn-glycerol-3-phosphate acyltransferase converts LPA into phosphatidic acid (PA or 1,2-diacyl-sn-glycerol 3-phosphate) by esterifying an acyl-group to the sn-2 position of the glycerol backbone. PA is then transferred to the inner mitochondrial membrane to continue cardiolipin synthesis. Fourth, magnesium-dependent phosphatidate cytidylyltransferase catalyzes the conversion of PA into CDP-diacylglycerol. Fifth, CDP-diacylglycerol--glycerol-3-phosphate 3-phosphatidyltransferase synthesizes phosphatidylglycerophosphate (PGP). Sixth, phosphatidylglycerophosphatase and protein-tyrosine phosphatase dephosphorylates PGP to form phosphatidylglycerol (PG). Last, cardiolipin synthase catalyzes the synthesis of cardiolipin by transferring a phosphatidyl group from a second CDP-diacylglycerol to PG. It requires a divalent metal cation cofactor.

Proteins:
Glycerol-3-phosphate dehydrogenase [NAD(+)], cytoplasmic (GPD1, P21695); 1-Acyl-sn-glycerol-3-phosphate acyltransferase epsilon (AGPAT5, Q9NUQ2); Phosphatidate cytidylyltransferase 2 (CDS2, O95674); CDP-diacylglycerol--glycerol-3-phosphate 3-phosphatidyltransferase, mitochondrial (PGS1, Q32NB8); Phosphatidylglycerophosphatase and protein-tyrosine phosphatase 1 (PTPMT1, Q8WUK0); Cardiolipin synthase (CRLS1, Q9UJA2); Glycerol-3-phosphate acyltransferase

Genes in the diagram:
GPAM

Metabolites:
CDP-DG(i-16:0/i-24:0); Coenzyme A; Cytidine monophosphate; Cytidine triphosphate; Dihydroxyacetone phosphate; Glycerol 3-phosphate; Hydrogen Ion; LysoPA(8:0/0:0); NAD; NADH; Octanoyl-CoA; PA(8:0/16:0); PG(16:0/16:0); Phosphate; Pyrophosphate; Water

Reactions among these elements:
1. Dihydroxyacetone phosphate + NADH => Glycerol 3-phosphate + NAD; catalyst: Glycerol-3-phosphate dehydrogenase [NAD(+)], cytoplasmic (GPD1)
2. Octanoyl-CoA + Glycerol 3-phosphate => Coenzyme A + LysoPA(8:0/0:0); catalyst: Glycerol-3-phosphate acyltransferase (GPAM)

References:
PMID 16678169, PMID 21173190, PMID 22409430, PMID 18238778, PMID 24549054, PMID 7772607, PMID 14702039, PMID 17974005